Gut microbiome atlas model msp_0113: Arginine and proline metabolism
Organism: Blautia producta 2 (metagenomic species pangenome msp_0113)
18 reactions.
The model file names no subsystems; reactions are grouped by the subsystem or pathway that their identifiers have in BiGG, VMH, KEGG or MetaCyc, so a group may be only a fragment of its pathway.

reaction | equation | compartment | EC | gene rule | PMID
rxn00405: L-Arginine carboxy-lyase | L-Arginine + H+ -> CO2 + Agmatine | cytosol | 4.1.1.19 | - | -
rxn00853: N-Carbamoylputrescine amidohydrolase | H2O + 2 H+ + N-Carbamoylputrescine -> CO2 + NH3 + Putrescine | cytosol | 3.5.1.53 | - | -
rxn00855: Acetyl-CoA:alkane-alpha,omega-diamine N-acetyltransferase | Acetyl-CoA + Putrescine -> CoA + H+ + N-Acetylputrescine | cytosol | 2.3.1.57 | - | -
rxn00856: putrescine:2-oxoglutarate aminotransferase | 2-Oxoglutarate + Putrescine <-> L-Glutamate + 4-Aminobutanal | cytosol | 2.6.1.29, 2.6.1.82 | - | -
rxn00192: Acetyl-CoA:L-glutamate N-acetyltransferase | Acetyl-CoA + L-Glutamate -> CoA + H+ + N-Acetyl-L-glutamate | cytosol | 2.3.1.1 | - | -
rxn01636: N2-Acetyl-L-ornithine:L-glutamate N-acetyltransferase | L-Glutamate + N-Acetylornithine <-> Ornithine + N-Acetyl-L-glutamate | cytosol | 2.3.1.35 | - | -
rxn00470: L-Ornithine carboxy-lyase | Ornithine + H+ -> CO2 + Putrescine | cytosol | 4.1.1.17 | - | -
rxn00471: L-Ornithine ammonia-lyase(cyclizing) | Ornithine -> NH3 + H+ + L-Proline | cytosol | 4.3.1.12 | - | -
rxn01019: Carbamoyl-phosphate:L-ornithine carbamoyltransferase | Ornithine + Carbamoylphosphate -> Phosphate + 2 H+ + Citrulline | cytosol | 2.1.3.3 | - | -
rxn01917: ATP:N-acetyl-L-glutamate 5-phosphotransferase | ATP + H+ + N-Acetyl-L-glutamate <-> ADP + n-acetylglutamyl-phosphate | cytosol | 2.7.2.8 | - | -
rxn02465: N-Acetyl-L-glutamate-5-semialdehyde:NADP+ 5-oxidoreductase | NADP + Phosphate + 2-Acetamido-5-oxopentanoate <-> NADPH + n-acetylglutamyl-phosphate | cytosol | 1.2.1.38 | - | -
rxn01637: N2-Acetyl-L-ornithine:2-oxoglutarate aminotransferase | 2-Oxoglutarate + N-Acetylornithine <-> L-Glutamate + 2-Acetamido-5-oxopentanoate | cytosol | 2.6.1.11 | - | -
rxn01851: 4-aminobutanal:NAD+ 1-oxidoreductase | H2O + NAD + 4-Aminobutanal -> NADH + 2 H+ + GABA | cytosol | 1.2.1.19, 1.2.1.3 | - | -
rxn01374: Creatinine amidohydrolase | H2O + Creatinine -> Creatine | cytosol | 3.5.2.10 | - | -
rxn02275: 4-Guanidinobutanamide amidohydrolase | H2O + 4-Guanidinobutanamide -> NH3 + 4-Guanidinobutanoate | cytosol | 3.5.1.4 | - | -
rxn02281: N-Methylimidazolidine-2,4-dione amidohydrolase (ATP-hydrolysing) | 2 H2O + ATP + N-Methylhydantoin -> ADP + Phosphate + 2 H+ + N-Carbamoylsarcosine | cytosol | 3.5.2.14 | - | -
rxn02373: L-Glutamate-5-semialdehyde:NADP+ 5-oxidoreductase (phosphorylationg) | NADP + Phosphate + L-Glutamate5-semialdehyde <-> NADPH + L-Glutamyl 5-phosphate | cytosol | 1.2.1.41 | - | -
rxn05012: carbamoyl-phosphate:N2-acetyl-L-ornithine carbamoyltransferase | Carbamoylphosphate + N-Acetylornithine -> Phosphate + 2 H+ + N-Acetyl-L-citrulline | cytosol | 2.1.3.9 | - | -